Valine, leucine, and isoleucine metabolism in Homo sapiens
Subsystem of blankName (saracardoso/Metabolic_Models), a genome-scale metabolic model of Homo sapiens. It holds 52 reactions and 48 genes.

1. MAR03747, EC 2.6.1.42
   AKG + valine -> 3-methyl-2-oxobutyrate + glutamate  (cytosol)
   Genes: BCAT1

2. Formation of 2-Hydroxy-Isovalerate (MAR11479), EC 1.1.1.27
   3-methyl-2-oxobutyrate + H+ + NADH <-> NAD+ + 2-Hydroxy-Isovalerate  (cytosol)
   Genes: (LDHB and LDHA) or LDHB or LDHA or UEVLD or LDHC or LDHAL6A or LDHAL6B
   Evidence: PMID 1429566

3. MAR03777, EC 2.6.1.42
   AKG + isoleucine -> 2-oxo-3-methylvalerate + glutamate  (cytosol)
   Genes: BCAT1

4. Formation of 2-Hydroxy-3-Methyl-Valerate (MAR11476), EC 1.1.1.27
   2-oxo-3-methylvalerate + H+ + NADH -> NAD+ + 2-Hydroxy-3-Methyl-Valerate  (cytosol)
   Genes: (LDHB and LDHA) or LDHB or LDHA or UEVLD or LDHC or LDHAL6A or LDHAL6B
   Evidence: PMID 1429566 Closed in the default model.

5. MAR04797, EC 1.2.1.3
   2-methyl-3-oxopropanoate + H2O + NAD+ -> 2 H+ + methylmalonate + NADH  (cytosol)
   Genes: ALDH3A2 or ALDH2 or ALDH1B1 or ALDH9A1 or ALDH7A1
   Evidence: PMID 10947204, 10989432, 1527093, 16683190, 8120000, 8155713, 8634152, 9787093

6. MAR06923, EC 2.6.1.42, 2.6.1.6
   AKG + leucine -> 4-methyl-2-oxopentanoate + glutamate  (cytosol)
   Genes: BCAT1

7. MAR06924, EC 1.13.11.-
   4-methyl-2-oxopentanoate + O2 -> beta-hydroxy-beta-methylbutyrate + CO2  (cytosol)
   Genes: ALOXE3 or ALOX12B or IDO2
   Evidence: PMID 11027593, 11027593, 11027593, 11027593

8. MAR03769, EC 1.3.8.4
   3-methylcrotonyl-CoA + ubiquinol -> isovaleryl-CoA + ubiquinone  (mitochondria)
   Genes: IVD
   Evidence: PMID 3597357, 9214289 Closed in the default model.

9. MAR03773, EC 6.4.1.4
   3-methylcrotonyl-CoA + ATP + HCO3- -> 3-methylglutaconyl-CoA + ADP + H+ + Pi  (mitochondria)
   Genes: MCCC1 and MCCC2
   Evidence: PMID 11401427

10. MAR03775, EC 4.2.1.18
   3-methylglutaconyl-CoA + H2O <-> HMG-CoA  (mitochondria)
   Genes: AUH
   Evidence: PMID 3071703

11. Formation of 3-Methyl-Glutaconate (MAR11495)
   3-methylglutaconyl-CoA + H2O -> CoA + H+ + 3-Methyl-Glutaconate  (mitochondria)
   Evidence: PMID 7603789 Closed in the default model.

12. MAR03790, EC 1.2.3.1
   2-methyl-3-oxopropanoate + H2O + O2 -> H+ + H2O2 + methylmalonate  (cytosol)
   Genes: AOX1
   Evidence: PMID 11569919, 16143537 Closed in the default model.

13. Glycine N-Acyltransferase, Phenylacetate (MAR09941), EC 2.3.1.13
   glycine + phenylacetyl-CoA -> CoA + H+ + Phenylacetylglycine_phacgly  (cytosol) Closed in the default model.

14. Formation of 3-Hydroxy-3-Methyl-Glutarate (MAR11492)
   H2O + HMG-CoA -> CoA + H+ + 3-Hydroxy-3-Methyl-Glutarate  (cytosol)
   Evidence: PMID 11755680, 20470824

15. Formation of 3-Methyl-Glutarate (MAR11499)
   H+ + NADPH + 3-Methyl-Glutaconate -> NADP+ + 3-Methyl-Glutarate  (cytosol)
   Evidence: PMID 20882351, 21050883 Closed in the default model.

16. Formation of 3-Hydroxy-Isovalerate (MAR11525)
   H2O + 3-Hydroxyisovaleryl Coenzyme A -> CoA + H+ + 3-Hydroxyisovaleric Acid  (mitochondria)
   Evidence: PMID 4684367, 7116632 Closed in the default model.

17. MAR03206, EC 2.3.1.16
   2-methylacetoacetyl-CoA + CoA -> acetyl-CoA + propanoyl-CoA  (mitochondria)
   Genes: HADHA and HADHB and ACAA2
   Evidence: PMID 10064897, 1121274, 15043762, 2575092, 6378901, 7958339

18. Acetylation of Isoleucine (MAR10412)
   acetyl-CoA + isoleucine -> CoA + H+ + Acetyl Isoleucine (Chemspider Id: 9964364)  (mitochondria)
   Evidence: PMID 24816252 Closed in the default model.

19. Acetylation of Leucine (MAR10416)
   acetyl-CoA + leucine -> CoA + H+ + N-Acetylleucine  (mitochondria)
   Evidence: PMID 24816252 Closed in the default model.

20. MAR03208, EC 6.4.1.3
   ATP + HCO3- + propanoyl-CoA -> ADP + H+ + methylmalonyl-CoA + Pi  (mitochondria)
   Genes: PCCB and PCCA
   Evidence: PMID 2740237, 6765947

21. MAR03213, EC 5.1.99.1
   methylmalonyl-CoA -> (R)-methylmalonyl-CoA  (mitochondria)
   Genes: MCEE
   Evidence: PMID 11481338, 2862845, 3071715, 13934211, 11481338

22. MAR03215, EC 5.4.99.2
   (R)-methylmalonyl-CoA -> succinyl-CoA  (mitochondria)
   Genes: MMUT
   Evidence: PMID 2453061, 6124211, 9285782

23. MAR08787, EC 4.1.1.9
   H+ + methylmalonyl-CoA -> CO2 + propanoyl-CoA  (mitochondria)
   Genes: MLYCD Closed in the default model.

24. MAR03211, EC 1.3.8.7
   propanoyl-CoA + ubiquinone -> acrylyl-CoA + ubiquinol  (mitochondria)
   Genes: ACADM
   Evidence: PMID 10502673, 3597357, 4062874

25. MAR03796, EC 6.2.1.1, 6.2.1.17
   AMP + H+ + propanoyl-CoA -> CoA + propinol adenylate  (mitochondria)
   Genes: ACSS3 or ACSS2 or ACSS1
   Evidence: PMID 10843999, 1924964, 2009071, 2884217, 7341659 Closed in the default model.

26. (S)-Methylmalonyl Coenzyme A Hydrolase (MAR02146), EC 3.1.2.17
   H2O + methylmalonyl-CoA -> CoA + H+ + methylmalonate  (mitochondria)
   Evidence: PMID 3071714, 6885824 Closed in the default model.

27. MAR03763, EC 3.1.2.17, 1.2.1.18
   CoA + H+ + methylmalonate -> (R)-methylmalonyl-CoA + H2O  (mitochondria)
   Genes: ALDH6A1
   Evidence: PMID 3071714, 6885824 Closed in the default model.

28. MAR03744, EC 2.6.1.42
   AKG + valine -> 3-methyl-2-oxobutyrate + glutamate  (mitochondria)
   Genes: BCAT2
   Evidence: PMID 12234469, 12504794, 8938168, 9681479, 974100 Closed in the default model.

29. MAR03748, EC 1.2.1.25
   3-methyl-2-oxobutyrate + CoA + NAD+ -> CO2 + isobutyryl-CoA + NADH  (mitochondria)
   Genes: BCKDHB and TMEM91 and BCKDHA Closed in the default model.

30. MAR06417, EC 2.3.1.168
   CoA + S-(2-methylpropanoyl)-dihydrolipoamide <-> dihydrolipoamide + isobutyryl-CoA  (mitochondria)
   Genes: DBT
   Evidence: PMID 9665099, 2699399, 9665099, 2699399

31. MAR03751, EC 1.3.8.1, 1.3.99.12
   isobutyryl-CoA + ubiquinone -> methacrylyl-CoA + ubiquinol  (mitochondria)
   Genes: ACADS or ACADSB
   Evidence: PMID 12855692, 6401712, 6874697, 3597357 Closed in the default model.

32. MAR03753, EC 4.2.1.17
   H2O + methacrylyl-CoA -> 3-hydroxyisobutyryl-CoA  (mitochondria)
   Genes: HADHA and EHHADH and ECHS1
   Evidence: PMID 10671535, 12467702

33. MAR03755, EC 3.1.2.4
   3-hydroxyisobutyryl-CoA + H2O -> 3-hydroxyisobutyrate + CoA + H+  (mitochondria)
   Genes: HIBCH
   Evidence: PMID 11580916, 8188708

34. MAR03757, EC 1.1.1.31, 1.1.1.35
   3-hydroxyisobutyrate + NAD+ -> 2-methyl-3-oxopropanoate + H+ + NADH  (mitochondria)
   Genes: HSD17B10 or HIBADH or HADH
   Evidence: PMID 10329704, 10989433, 16466957, 16794601, 6773478, 8313870, 8687463

35. MAR03761, EC 1.2.1.18
   2-methyl-3-oxopropanoate + CoA + NAD+ -> (R)-methylmalonyl-CoA + H+ + NADH  (mitochondria)
   Genes: ALDH6A1
   Evidence: PMID 10989432, 2768248 Closed in the default model.

36. MAR03795, EC 1.2.1.27
   2-methyl-3-oxopropanoate + CoA + NAD+ -> CO2 + NADH + propanoyl-CoA  (mitochondria)
   Genes: ALDH6A1
   Evidence: PMID 10989432, 1527093, 2768248, 8120000 Closed in the default model.

37. MAR08088, EC 2.6.1.22
   2-methyl-3-oxopropanoate + glutamate <-> AKG + L-3-amino-isobutanoate  (mitochondria)
   Genes: ABAT

38. MAR03778, EC 2.6.1.42
   AKG + isoleucine -> 2-oxo-3-methylvalerate + glutamate  (mitochondria)
   Genes: BCAT2
   Evidence: PMID 12234469, 12504794, 8938168, 9681479, 974100 Closed in the default model.

39. MAR06419, EC 1.2.4.4
   2-oxo-3-methylvalerate + H+ + lipoamide -> CO2 + S-(2-methylbutanoyl)-dihydrolipoamide  (mitochondria)
   Genes: BCKDHB and TMEM91 and BCKDHA
   Evidence: PMID 11839747, 12387880, 15576032

40. MAR06420, EC 2.3.1.168
   CoA + S-(2-methylbutanoyl)-dihydrolipoamide -> 2-methylbutyryl-CoA + dihydrolipoamide  (mitochondria)
   Genes: DBT
   Evidence: PMID 1943690

41. MAR03783, EC 1.3.8.1, 1.3.99.12
   2-methylbutyryl-CoA + ubiquinone -> tiglyl-CoA + ubiquinol  (mitochondria)
   Genes: ACADS or ACADSB
   Evidence: PMID 6401712 Closed in the default model.

42. MAR03785, EC 4.2.1.17
   H2O + tiglyl-CoA -> (S)-3-hydroxy-2-methylbutyryl-CoA  (mitochondria)
   Genes: HADHA and EHHADH and ECHS1
   Evidence: PMID 10671535, 12467702

43. MAR03823, EC 1.1.1.178, 1.1.1.35
   (S)-3-hydroxy-2-methylbutyryl-CoA + NAD+ <-> 2-methylacetoacetyl-CoA + H+ + NADH  (mitochondria)
   Genes: HSD17B10 or HADH
   Evidence: PMID 10329704, 7639524, 8687463

44. Formation of 2-Methyl-3-Hydroxy-Butyrate (MAR11482)
   (S)-3-hydroxy-2-methylbutyryl-CoA + H2O -> CoA + H+ + 2-Methyl-3-Hydroxy-Butyrate  (mitochondria)
   Evidence: PMID 10755375, 1861461, 8487503 Closed in the default model.

45. MAR03780, EC 1.2.1.25
   2-oxo-3-methylvalerate + CoA + NAD+ -> 2-methylbutyryl-CoA + CO2 + NADH  (mitochondria)
   Genes: BCKDHB and TMEM91 and BCKDHA Closed in the default model.

46. MAR03792, EC 2.6.1.22, 2.6.1.40
   2-methyl-3-oxopropanoate + glutamate <-> AKG + D-3-amino-isobutanoate  (mitochondria)
   Genes: AGXT2 or ABAT
   Evidence: PMID 5773299

47. MAR03765, EC 2.6.1.42, 2.6.1.6
   AKG + leucine -> 4-methyl-2-oxopentanoate + glutamate  (mitochondria)
   Genes: BCAT2
   Evidence: PMID 12234469, 12504794, 8938168, 9681479, 974100 Closed in the default model.

48. MAR06421, EC 1.2.4.4
   4-methyl-2-oxopentanoate + H+ + lipoamide -> CO2 + S-(3-methylbutanoyl)-dihydrolipoamide  (mitochondria)
   Genes: BCKDHB and TMEM91 and BCKDHA
   Evidence: PMID 11839747, 12387880, 15576032

49. MAR06422, EC 2.3.1.168
   CoA + S-(3-methylbutanoyl)-dihydrolipoamide -> dihydrolipoamide + isovaleryl-CoA  (mitochondria)
   Genes: DBT
   Evidence: PMID 1943690

50. MAR03767, EC 1.2.1.25
   4-methyl-2-oxopentanoate + CoA + NAD+ -> CO2 + isovaleryl-CoA + NADH  (mitochondria)
   Genes: BCKDHB and TMEM91 and BCKDHA

51. MAR03759, EC 1.2.1.3, 1.2.3.1
   2-methyl-3-oxopropanoate + H2O + NAD+ -> 2 H+ + methylmalonate + NADH  (mitochondria)
   Genes: ALDH3A2 or ALDH2 or ALDH1B1 or AOX1 or ALDH9A1 or ALDH7A1
   Evidence: PMID 10947204, 10989432, 1527093, 16683190, 8120000, 8155713, 8634152, 9787093 Closed in the default model.

52. MAR06416, EC 1.2.4.4
   3-methyl-2-oxobutyrate + H+ + lipoamide -> CO2 + S-(2-methylpropanoyl)-dihydrolipoamide  (mitochondria)
   Genes: BCKDHB and TMEM91 and BCKDHA
   Evidence: PMID 11839747, 12387880, 15576032

Genes: HADHA, HADHB, ACAA2, PCCB, PCCA, ACADM, MCEE, MMUT, BCAT1, BCAT2, HSD17B10, HIBADH, HADH, ALDH6A1, ALDH3A2, ALDH2, ALDH1B1, ALDH9A1, ALDH7A1, DBT, BCKDHB, TMEM91, BCKDHA, ALOXE3, ALOX12B, IDO2, ABAT, MLYCD, ACADS, ACADSB, EHHADH, ECHS1, HIBCH, AOX1, IVD, MCCC1, MCCC2, AUH, AGXT2, ACSS3, ACSS2, ACSS1, LDHB, LDHA, UEVLD, LDHC, LDHAL6A, LDHAL6B